A KEGG organism pathway
Organism: Vibrio breoganii (Prokaryotes > Bacteria > other Gammaproteobacteria > Vibrio)
Projected from a reference pathway through KEGG orthologs, so not all of it need apply to this organism.

## Reaction sequence 1
1) Acetyl-CoA + Oxaloacetate <=> Citrate. Citrate + CoA <=> Acetyl-CoA + H2O + Oxaloacetate (R00351, EC 2.3.3.1, 2.3.3.5). Catalysed by citrate synthase: A6E01_09235; 2-methylcitrate synthase: A6E01_07420.
2) Citrate => Isocitrate. Citrate <=> cis-Aconitate + H2O (R01325, EC 4.2.1.3). Catalysed by aconitate hydratase 2 / 2-methylisocitrate dehydratase: A6E01_10525. Then: Isocitrate <=> cis-Aconitate + H2O (R01900, EC 4.2.1.3). Catalysed by aconitate hydratase 2 / 2-methylisocitrate dehydratase: A6E01_10525. Alternatively: Citrate <=> Isocitrate (R01324, EC 4.2.1.3). Catalysed by aconitate hydratase 2 / 2-methylisocitrate dehydratase: A6E01_10525.
3) Isocitrate => 2-Oxoglutarate. Isocitrate + NADP+ <=> Oxalosuccinate + NADPH + H+ (R01899, EC 1.1.1.42). Catalysed by isocitrate dehydrogenase: A6E01_05170. Then: Oxalosuccinate <=> 2-Oxoglutarate + CO2 (R00268, EC 1.1.1.42). Catalysed by isocitrate dehydrogenase: A6E01_05170. Alternatively: Isocitrate + NADP+ <=> 2-Oxoglutarate + CO2 + NADPH + H+ (R00267, EC 1.1.1.42). Catalysed by isocitrate dehydrogenase: A6E01_05170.
4) 2-Oxoglutarate + Enzyme N6-(lipoyl)lysine => [Dihydrolipoyllysine-residue succinyltransferase] S-succinyldihydrolipoyllysine. 2-Oxoglutarate + Thiamin diphosphate <=> 3-Carboxy-1-hydroxypropyl-ThPP + CO2 (R00621, EC 1.2.4.2). Catalysed by 2-oxoglutarate dehydrogenase E1 component: A6E01_09210. Then: 3-Carboxy-1-hydroxypropyl-ThPP + Enzyme N6-(lipoyl)lysine <=> [Dihydrolipoyllysine-residue succinyltransferase] S-succinyldihydrolipoyllysine + Thiamin diphosphate (R03316, EC 1.2.4.2). Catalysed by 2-oxoglutarate dehydrogenase E1 component: A6E01_09210. Alternatively: 2-Oxoglutarate + Enzyme N6-(lipoyl)lysine <=> [Dihydrolipoyllysine-residue succinyltransferase] S-succinyldihydrolipoyllysine + CO2 (R01700, EC 1.2.4.2). Catalysed by 2-oxoglutarate dehydrogenase E1 component: A6E01_09210.
5) [Dihydrolipoyllysine-residue succinyltransferase] S-succinyldihydrolipoyllysine => Succinyl-CoA + Enzyme N6-(dihydrolipoyl)lysine. Succinyl-CoA + Enzyme N6-(dihydrolipoyl)lysine <=> CoA + [Dihydrolipoyllysine-residue succinyltransferase] S-succinyldihydrolipoyllysine (R02570, EC 2.3.1.61). Catalysed by 2-oxoglutarate dehydrogenase E2 component (dihydrolipoamide succinyltransferase): A6E01_09205.
6) Enzyme N6-(dihydrolipoyl)lysine => Enzyme N6-(lipoyl)lysine. Enzyme N6-(dihydrolipoyl)lysine + NAD+ <=> Enzyme N6-(lipoyl)lysine + NADH + H+ (R07618, EC 1.8.1.4). Catalysed by dihydrolipoyl dehydrogenase: A6E01_01050, A6E01_10600.
7) Succinyl-CoA <=> Succinate. ATP + Succinate + CoA <=> ADP + Orthophosphate + Succinyl-CoA (R00405, EC 6.2.1.5). Catalysed by succinyl-CoA synthetase alpha subunit: A6E01_09195; succinyl-CoA synthetase beta subunit: A6E01_09200.
8) Succinate <=> Fumarate. Quinone + Succinate <=> Hydroquinone + Fumarate (R02164, EC 1.3.5.1). Catalysed by succinate dehydrogenase flavoprotein subunit: A6E01_09220; succinate dehydrogenase iron-sulfur subunit: A6E01_09215; succinate dehydrogenase cytochrome b subunit: A6E01_09230; succinate dehydrogenase membrane anchor subunit: A6E01_09225; succinate dehydrogenase flavoprotein subunit: A6E01_12005; succinate dehydrogenase iron-sulfur subunit: A6E01_12010; succinate dehydrogenase subunit C: A6E01_12015; succinate dehydrogenase subunit D: A6E01_12020.
9) Fumarate <=> (S)-Malate. (S)-Malate <=> Fumarate + H2O (R01082, EC 4.2.1.2). Catalysed by fumarate hydratase, class I: A6E01_06995.
10) (S)-Malate <=> Oxaloacetate. (S)-Malate + NAD+ <=> Oxaloacetate + NADH + H+ (R00342, EC 1.1.1.37). Catalysed by malate dehydrogenase: A6E01_01530.

## Reaction sequence 2
1) Glycerone phosphate <=> D-Glyceraldehyde 3-phosphate. D-Glyceraldehyde 3-phosphate <=> Glycerone phosphate (R01015, EC 5.3.1.1). Catalysed by triosephosphate isomerase (TIM): A6E01_12120.
2) D-Glyceraldehyde 3-phosphate <=> 3-Phospho-D-glyceroyl phosphate. D-Glyceraldehyde 3-phosphate + Orthophosphate + NAD+ <=> 3-Phospho-D-glyceroyl phosphate + NADH + H+ (R01061, EC 1.2.1.12). Catalysed by glyceraldehyde 3-phosphate dehydrogenase (phosphorylating): A6E01_08390.
3) 3-Phospho-D-glyceroyl phosphate <=> 3-Phospho-D-glycerate. ATP + 3-Phospho-D-glycerate <=> ADP + 3-Phospho-D-glyceroyl phosphate (R01512, EC 2.7.2.3). Catalysed by phosphoglycerate kinase: A6E01_11015.
4) 3-Phospho-D-glycerate <=> 2-Phospho-D-glycerate. 2-Phospho-D-glycerate <=> 3-Phospho-D-glycerate (R01518, EC 5.4.2.12). Catalysed by 2,3-bisphosphoglycerate-independent phosphoglycerate mutase: A6E01_12090.
5) 2-Phospho-D-glycerate <=> Phosphoenolpyruvate. 2-Phospho-D-glycerate <=> Phosphoenolpyruvate + H2O (R00658, EC 4.2.1.11). Catalysed by enolase 1/2/3: A6E01_10850.
6) Phosphoenolpyruvate => Pyruvate. ATP + Pyruvate <=> ADP + Phosphoenolpyruvate (R00200, EC 2.7.1.40). Catalysed by pyruvate kinase: A6E01_01690.

## Reaction sequence 3
1) beta-D-Glucose 6-phosphate => D-Glucono-1,5-lactone 6-phosphate. beta-D-Glucose 6-phosphate + NADP+ <=> D-Glucono-1,5-lactone 6-phosphate + NADPH + H+ (R02736, EC 1.1.1.363, 1.1.1.49). Catalysed by glucose-6-phosphate 1-dehydrogenase: A6E01_16585. Alternatively: beta-D-Glucose 6-phosphate + NAD+ <=> D-Glucono-1,5-lactone 6-phosphate + NADH + H+ (R10907, EC 1.1.1.363). Catalysed by glucose-6-phosphate 1-dehydrogenase: A6E01_16585.
2) D-Glucono-1,5-lactone 6-phosphate => 6-Phospho-D-gluconate. D-Glucono-1,5-lactone 6-phosphate + H2O <=> 6-Phospho-D-gluconate (R02035, EC 3.1.1.31). Catalysed by 6-phosphogluconolactonase: A6E01_16580.
3) 6-Phospho-D-gluconate => D-Ribulose 5-phosphate. 6-Phospho-D-gluconate + NADP+ <=> D-Ribulose 5-phosphate + CO2 + NADPH + H+ (R01528, EC 1.1.1.44). Catalysed by 6-phosphogluconate dehydrogenase: A6E01_16575. Alternatively: 6-Phospho-D-gluconate + NAD+ <=> D-Ribulose 5-phosphate + CO2 + NADH + H+ (R10221, EC 1.1.1.343). Catalysed by 6-phosphogluconate dehydrogenase: A6E01_16575.

## Reaction sequence 4 (genes listed for only part of it)
1) Oxaloacetate + Propanoyl-CoA <=> 2-Methylcitrate. 2-Methylcitrate + CoA <=> Propanoyl-CoA + Oxaloacetate + H2O (R00931, EC 2.3.3.5). Catalysed by 2-methylcitrate synthase: A6E01_07420.
2) 2-Methylcitrate => 2-Methyl-trans-aconitate. Reaction R11263. No gene is listed for this step.
3) 2-Methyl-trans-aconitate => (Z)-But-2-ene-1,2,3-tricarboxylate. Reaction R11264. No gene is listed for this step.
- Alternative to steps 2-3: 2-Methylcitrate => (Z)-But-2-ene-1,2,3-tricarboxylate. 2-Methylcitrate <=> (Z)-But-2-ene-1,2,3-tricarboxylate + H2O (R04424, EC 4.2.1.79). Catalysed by 2-methylcitrate dehydratase: A6E01_07415.
4) (Z)-But-2-ene-1,2,3-tricarboxylate <=> (2S,3R)-3-Hydroxybutane-1,2,3-tricarboxylate. (2S,3R)-3-Hydroxybutane-1,2,3-tricarboxylate <=> (Z)-But-2-ene-1,2,3-tricarboxylate + H2O (R04425, EC 4.2.1.99). Catalysed by aconitate hydratase 2 / 2-methylisocitrate dehydratase: A6E01_10525.
5) (2S,3R)-3-Hydroxybutane-1,2,3-tricarboxylate <=> Succinate. (2S,3R)-3-Hydroxybutane-1,2,3-tricarboxylate <=> Pyruvate + Succinate (R00409, EC 4.1.3.30). Catalysed by isocitrate/methylisocitrate lyase: A6E01_15375; methylisocitrate lyase: A6E01_07425.
6) Succinate <=> Fumarate. Reaction R02164 (A6E01_09220, A6E01_09215, A6E01_09230, A6E01_09225, A6E01_12005, A6E01_12010, A6E01_12015, A6E01_12020), as in step 8 of reaction sequence 1.
7) Fumarate <=> (S)-Malate. Reaction R01082 (A6E01_06995), as in step 9 of reaction sequence 1.
8) (S)-Malate <=> Oxaloacetate. Reaction R00342 (A6E01_01530), as in step 10 of reaction sequence 1.

## Reaction sequence 5
1) Acetyl-CoA + Oxaloacetate <=> Citrate. Reaction R00351 (A6E01_09235, A6E01_07420), as in step 1 of reaction sequence 1.
2) Citrate => cis-Aconitate. Reaction R01325 (A6E01_10525), as in step 2 of reaction sequence 1.
3) cis-Aconitate => Isocitrate. Reaction R01900 (A6E01_10525), as in step 2 of reaction sequence 1.
4) Isocitrate => Glyoxylate. Isocitrate <=> Succinate + Glyoxylate (R00479, EC 4.1.3.1). Catalysed by isocitrate/methylisocitrate lyase: A6E01_15375.
5) Acetyl-CoA + Glyoxylate <=> (S)-Malate. (S)-Malate + CoA <=> Acetyl-CoA + H2O + Glyoxylate (R00472, EC 2.3.3.9). Catalysed by malate synthase: A6E01_15370.
6) (S)-Malate <=> Oxaloacetate. Reaction R00342 (A6E01_01530), as in step 10 of reaction sequence 1.

## Reaction sequence 6 (genes listed for only part of it)
1) D-Fructose 6-phosphate + D-Glyceraldehyde 3-phosphate <=> D-Erythrose 4-phosphate + D-Xylulose 5-phosphate (R01067, EC 2.2.1.1). Catalysed by transketolase: A6E01_11025, A6E01_11290.
2) D-Erythrose 4-phosphate + D-Fructose 6-phosphate <=> Sedoheptulose 7-phosphate + D-Glyceraldehyde 3-phosphate. Sedoheptulose 7-phosphate + D-Glyceraldehyde 3-phosphate <=> D-Erythrose 4-phosphate + D-Fructose 6-phosphate (R08575, EC 2.2.1.2). Catalysed by transaldolase: A6E01_11285, A6E01_14595.
3) Sedoheptulose 7-phosphate + D-Glyceraldehyde 3-phosphate <=> D-Ribose 5-phosphate + D-Xylulose 5-phosphate (R01641, EC 2.2.1.1). Catalysed by transketolase: A6E01_11025, A6E01_11290.
4) D-Xylulose 5-phosphate <=> D-Ribulose 5-phosphate. D-Ribulose 5-phosphate <=> D-Xylulose 5-phosphate (R01529, EC 5.1.3.1). Catalysed by ribulose-phosphate 3-epimerase: A6E01_01110.
5) D-Ribulose 5-phosphate <=> D-Ribose 5-phosphate. Reaction R01056. No gene is listed for this step.

## Reaction sequence 7
1) beta-D-Glucose 6-phosphate => D-Glucono-1,5-lactone 6-phosphate. Reaction R02736 (A6E01_16585), as in step 1 of reaction sequence 3.
2) D-Glucono-1,5-lactone 6-phosphate => 6-Phospho-D-gluconate. Reaction R02035 (A6E01_16580), as in step 2 of reaction sequence 3.
3) 6-Phospho-D-gluconate => 2-Dehydro-3-deoxy-6-phospho-D-gluconate. 6-Phospho-D-gluconate <=> 2-Dehydro-3-deoxy-6-phospho-D-gluconate + H2O (R02036, EC 4.2.1.12). Catalysed by phosphogluconate dehydratase: A6E01_01765.
4) 2-Dehydro-3-deoxy-6-phospho-D-gluconate <=> D-Glyceraldehyde 3-phosphate + Pyruvate (R05605, EC 4.1.2.14). Catalysed by 2-dehydro-3-deoxyphosphogluconate aldolase / (4S)-4-hydroxy-2-oxoglutarate aldolase: A6E01_01780, A6E01_15005.

## Reaction sequence 8
1) Glycine + Lipoylprotein <=> [Protein]-S8-aminomethyldihydrolipoyllysine + CO2 (R03425, EC 1.4.4.2). Catalysed by glycine cleavage system P protein (glycine dehydrogenase): A6E01_13965.
2) [Protein]-S8-aminomethyldihydrolipoyllysine + Tetrahydrofolate <=> Dihydrolipoylprotein + 5,10-Methylenetetrahydrofolate + Ammonia (R04125, EC 2.1.2.10). Catalysed by glycine cleavage system T protein (aminomethyltransferase): gcvT (A6E01_13980).
3) Dihydrolipoylprotein => Lipoylprotein. Dihydrolipoylprotein + NAD+ <=> Lipoylprotein + NADH + H+ (R03815, EC 1.8.1.4). Catalysed by dihydrolipoyl dehydrogenase: A6E01_01050, A6E01_10600.
4) From the substrate of step 2: Glycine + Tetrahydrofolate => Ammonia + 5,10-Methylenetetrahydrofolate. Glycine + Tetrahydrofolate + NAD+ <=> 5,10-Methylenetetrahydrofolate + Ammonia + CO2 + NADH + H+ (R01221, EC 1.4.1.27). Catalysed by glycine cleavage system P protein (glycine dehydrogenase): A6E01_13965; dihydrolipoyl dehydrogenase: A6E01_01050, A6E01_10600; glycine cleavage system T protein (aminomethyltransferase): gcvT; glycine cleavage system H protein: A6E01_13970.

## Reaction sequence 9
1) 3-Phospho-D-glycerate => 3-Phosphonooxypyruvate. 3-Phospho-D-glycerate + NAD+ <=> 3-Phosphonooxypyruvate + NADH + H+ (R01513, EC 1.1.1.95). Catalysed by D-3-phosphoglycerate dehydrogenase / 2-oxoglutarate reductase: A6E01_10995.
2) 3-Phosphonooxypyruvate => O-Phospho-L-serine. O-Phospho-L-serine + 2-Oxoglutarate <=> 3-Phosphonooxypyruvate + L-Glutamate (R04173, EC 2.6.1.52). Catalysed by phosphoserine aminotransferase: A6E01_07260.
3) O-Phospho-L-serine => L-Serine. O-Phospho-L-serine + H2O <=> L-Serine + Orthophosphate (R00582, EC 3.1.3.3). Catalysed by phosphoserine phosphatase: A6E01_02830.

## Reaction sequence 10
1) Pyruvate + Thiamin diphosphate => 2-(alpha-Hydroxyethyl)thiamine diphosphate. Pyruvate + Thiamin diphosphate <=> 2-(alpha-Hydroxyethyl)thiamine diphosphate + CO2 (R00014, EC 1.2.4.1). Catalysed by pyruvate dehydrogenase E1 component: A6E01_10610.
2) 2-(alpha-Hydroxyethyl)thiamine diphosphate + Enzyme N6-(lipoyl)lysine <=> [Dihydrolipoyllysine-residue acetyltransferase] S-acetyldihydrolipoyllysine + Thiamin diphosphate (R03270, EC 1.2.4.1). Catalysed by pyruvate dehydrogenase E1 component: A6E01_10610.
3) [Dihydrolipoyllysine-residue acetyltransferase] S-acetyldihydrolipoyllysine => Acetyl-CoA + Enzyme N6-(dihydrolipoyl)lysine. Acetyl-CoA + Enzyme N6-(dihydrolipoyl)lysine <=> CoA + [Dihydrolipoyllysine-residue acetyltransferase] S-acetyldihydrolipoyllysine (R02569, EC 2.3.1.12). Catalysed by pyruvate dehydrogenase E2 component (dihydrolipoyllysine-residue acetyltransferase): aceF (A6E01_10605).
- Alternative to steps 1-3: Pyruvate => Acetyl-CoA. Pyruvate + CoA + NAD+ <=> Acetyl-CoA + CO2 + NADH + H+ (R00209, EC 1.2.1.104). Catalysed by pyruvate dehydrogenase E1 component: A6E01_10610; dihydrolipoyl dehydrogenase: A6E01_01050, A6E01_10600; pyruvate dehydrogenase E2 component (dihydrolipoyllysine-residue acetyltransferase): aceF. Alternatively: 2 Reduced ferredoxin + Acetyl-CoA + CO2 + 2 H+ <=> 2 Oxidized ferredoxin + Pyruvate + CoA (R01196, EC 1.2.7.1). Catalysed by pyruvate-ferredoxin/flavodoxin oxidoreductase: A6E01_07810. Alternatively: Pyruvate + CoA + Oxidized flavodoxin <=> Acetyl-CoA + CO2 + Reduced flavodoxin (R10866, EC 1.2.8.1). Catalysed by pyruvate-ferredoxin/flavodoxin oxidoreductase: A6E01_07810.
4) Enzyme N6-(dihydrolipoyl)lysine => Enzyme N6-(lipoyl)lysine. Reaction R07618 (A6E01_01050, A6E01_10600), as in step 6 of reaction sequence 1.

## Reaction sequence 11
1) L-Serine => O-Acetyl-L-serine. L-Serine + Acetyl-CoA <=> O-Acetyl-L-serine + CoA (R00586, EC 2.3.1.30). Catalysed by serine O-acetyltransferase: A6E01_12070.
2) O-Acetyl-L-serine + Hydrogen sulfide => L-Cysteine. O-Acetyl-L-serine + Hydrogen sulfide <=> L-Cysteine + Acetate (R00897, EC 2.5.1.47). Catalysed by cysteine synthase: A6E01_04290.

## Reaction sequence 12
1) Acetyl-CoA <=> Acetyl phosphate. Acetyl-CoA + Orthophosphate <=> CoA + Acetyl phosphate (R00230, EC 2.3.1.8). Catalysed by phosphate acetyltransferase: A6E01_03770.
2) Acetyl phosphate <=> Acetate. ATP + Acetate <=> ADP + Acetyl phosphate (R00315, EC 2.7.2.1). Catalysed by acetate kinase: A6E01_03775, A6E01_15425.

## Reaction sequence 13 (genes listed for only part of it)
1) CO2 + D-Ribulose 1,5-bisphosphate => 3-Phospho-D-glycerate. Reaction R00024. No gene is listed for this step.
2) 3-Phospho-D-glycerate <=> 3-Phospho-D-glyceroyl phosphate. Reaction R01512 (A6E01_11015), as in step 3 of reaction sequence 2.
3) 3-Phospho-D-glyceroyl phosphate <=> D-Glyceraldehyde 3-phosphate. Reaction R01061 (A6E01_08390), as in step 2 of reaction sequence 2.
4) D-Glyceraldehyde 3-phosphate <=> Glycerone phosphate. Reaction R01015 (A6E01_12120), as in step 1 of reaction sequence 2.
5) D-Glyceraldehyde 3-phosphate + Glycerone phosphate <=> D-Fructose 1,6-bisphosphate. D-Fructose 1,6-bisphosphate <=> Glycerone phosphate + D-Glyceraldehyde 3-phosphate (R01068, EC 4.1.2.13). Catalysed by fructose-bisphosphate aldolase, class II: A6E01_11010.
6) D-Fructose 1,6-bisphosphate => D-Fructose 6-phosphate. D-Fructose 1,6-bisphosphate + H2O <=> D-Fructose 6-phosphate + Orthophosphate (R00762, EC 3.1.3.11). Catalysed by fructose-1,6-bisphosphatase II: A6E01_09010, A6E01_12105; fructose-1,6-bisphosphatase I: A6E01_01475.
7) D-Fructose 6-phosphate + D-Glyceraldehyde 3-phosphate <=> D-Erythrose 4-phosphate + D-Xylulose 5-phosphate. Reaction R01067 (A6E01_11025, A6E01_11290), as in step 1 of reaction sequence 6.
8) D-Erythrose 4-phosphate + Glycerone phosphate => Sedoheptulose 1,7-bisphosphate. Sedoheptulose 1,7-bisphosphate <=> Glycerone phosphate + D-Erythrose 4-phosphate (R01829, EC 4.1.2.13). Catalysed by fructose-bisphosphate aldolase, class II: A6E01_11010.
9) From the product of step 7: D-Erythrose 4-phosphate + D-Fructose 6-phosphate <=> Sedoheptulose 7-phosphate + D-Glyceraldehyde 3-phosphate. Reaction R08575 (A6E01_11285, A6E01_14595), as in step 2 of reaction sequence 6.
10) From the product of step 8: Sedoheptulose 1,7-bisphosphate => Sedoheptulose 7-phosphate. Reaction R01845. No gene is listed for this step.
11) Sedoheptulose 7-phosphate + D-Glyceraldehyde 3-phosphate <=> D-Ribose 5-phosphate + D-Xylulose 5-phosphate. Reaction R01641 (A6E01_11025, A6E01_11290), as in step 3 of reaction sequence 6.
12) D-Ribose 5-phosphate <=> D-Ribulose 5-phosphate. Reaction R01056. No gene is listed for this step.
13) From the product of step 11: D-Xylulose 5-phosphate <=> D-Ribulose 5-phosphate. Reaction R01529 (A6E01_01110), as in step 4 of reaction sequence 6.
14) D-Ribulose 5-phosphate => D-Ribulose 1,5-bisphosphate. ATP + D-Ribulose 5-phosphate <=> ADP + D-Ribulose 1,5-bisphosphate (R01523, EC 2.7.1.19). Catalysed by phosphoribulokinase: A6E01_01155.

## Reaction sequence 14 (genes listed for only part of it)
1) alpha-D-Glucose => alpha-D-Glucose 6-phosphate. Reaction R01786 or R02189 or R09085. No gene is listed for this step.
2) alpha-D-Glucose 6-phosphate <=> D-Fructose 6-phosphate (R13199, EC 5.3.1.9). Catalysed by glucose-6-phosphate isomerase: A6E01_11790.
3) D-Fructose 6-phosphate => D-Fructose 1,6-bisphosphate. ATP + D-Fructose 6-phosphate <=> ADP + D-Fructose 1,6-bisphosphate (R00756, EC 2.7.1.11). Catalysed by 6-phosphofructokinase 1: A6E01_12125.
4) D-Fructose 1,6-bisphosphate <=> Glycerone phosphate + D-Glyceraldehyde 3-phosphate. Reaction R01068 (A6E01_11010), as in step 5 of reaction sequence 13.
5) Glycerone phosphate <=> D-Glyceraldehyde 3-phosphate. Reaction R01015 (A6E01_12120), as in step 1 of reaction sequence 2.
6) D-Glyceraldehyde 3-phosphate <=> 3-Phospho-D-glyceroyl phosphate. Reaction R01061 (A6E01_08390), as in step 2 of reaction sequence 2.
7) 3-Phospho-D-glyceroyl phosphate <=> 3-Phospho-D-glycerate. Reaction R01512 (A6E01_11015), as in step 3 of reaction sequence 2.
8) 3-Phospho-D-glycerate <=> 2-Phospho-D-glycerate. Reaction R01518 (A6E01_12090), as in step 4 of reaction sequence 2.
9) 2-Phospho-D-glycerate <=> Phosphoenolpyruvate. Reaction R00658 (A6E01_10850), as in step 5 of reaction sequence 2.
10) Phosphoenolpyruvate => Pyruvate. Reaction R00200 (A6E01_01690), as in step 6 of reaction sequence 2.

## Reaction sequence 15 (genes listed for only part of it)
1) D-Ribulose 1,5-bisphosphate => 2-Phosphoglycolate + 3-Phospho-D-glycerate. Reaction R03140. No gene is listed for this step.
2) 2-Phosphoglycolate => Glycolate. Reaction R01334. No gene is listed for this step.
3) Glycolate + Oxygen => Glyoxylate + Hydrogen peroxide. Reaction R00475. No gene is listed for this step.
4) Hydrogen peroxide => Oxygen. 2 Hydrogen peroxide <=> Oxygen + 2 H2O (R00009, EC 1.11.1.6). Catalysed by catalase: A6E01_13430.
5) From the product of step 3: Glyoxylate + L-Glutamate => 2-Oxoglutarate + Glycine. Glycine + 2-Oxoglutarate <=> Glyoxylate + L-Glutamate (R00372, EC 2.6.1.44). Catalysed by alanine-glyoxylate transaminase / serine-glyoxylate transaminase / serine-pyruvate transaminase: A6E01_11640.
- Alternative to step 5: Glyoxylate => Glycine. L-Alanine + Glyoxylate <=> Pyruvate + Glycine (R00369, EC 2.6.1.44). Catalysed by alanine-glyoxylate transaminase / serine-glyoxylate transaminase / serine-pyruvate transaminase: A6E01_11640.
6) Glycine => L-Serine. 5,10-Methylenetetrahydrofolate + Glycine + H2O <=> Tetrahydrofolate + L-Serine (R00945, EC 2.1.2.1). Catalysed by glycine hydroxymethyltransferase: glyA (A6E01_03250).
7) L-Serine + Glyoxylate <=> Hydroxypyruvate + Glycine (R00588, EC 2.6.1.45). Catalysed by alanine-glyoxylate transaminase / serine-glyoxylate transaminase / serine-pyruvate transaminase: A6E01_11640.
8) Hydroxypyruvate => D-Glycerate. D-Glycerate + NAD+ <=> Hydroxypyruvate + NADH + H+ (R01388, EC 1.1.1.29). Catalysed by glycerate dehydrogenase: A6E01_01505.
9) D-Glycerate => 3-Phospho-D-glycerate. Reaction R01514. No gene is listed for this step.
10) From the product of step 7: Glycine => Ammonia. Reaction R01221 (A6E01_13965, A6E01_01050, A6E01_10600, gcvT, A6E01_13970), as in step 4 of reaction sequence 8.

## Reaction sequence 16 (genes listed for only part of it)
1) Phosphoenolpyruvate => Oxaloacetate. Orthophosphate + Oxaloacetate <=> H2O + Phosphoenolpyruvate + CO2 (R00345, EC 4.1.1.31). Catalysed by phosphoenolpyruvate carboxylase: A6E01_01015.
2) Oxaloacetate <=> L-Aspartate. Reaction R00355. No gene is listed for this step.
3) L-Aspartate <=> Oxaloacetate. Reaction R00355. No gene is listed for this step.
4) Oxaloacetate => Phosphoenolpyruvate. ATP + Oxaloacetate <=> ADP + Phosphoenolpyruvate + CO2 (R00341, EC 4.1.1.49). Catalysed by phosphoenolpyruvate carboxykinase (ATP): A6E01_00690.

## Further reactions
- Acetyl-CoA => Malonyl-CoA. ATP + Acetyl-CoA + HCO3- <=> ADP + Orthophosphate + Malonyl-CoA (R00742, EC 6.4.1.2). Catalysed by acetyl-CoA carboxylase, biotin carboxylase subunit: A6E01_12235; acetyl-CoA carboxylase carboxyl transferase subunit alpha: A6E01_09645; acetyl-CoA carboxylase carboxyl transferase subunit beta: A6E01_08480; acetyl-CoA carboxylase biotin carboxyl carrier protein: A6E01_12230.
- 3-Hydroxypropionyl-CoA => Propenoyl-CoA. 3-Hydroxypropionyl-CoA <=> Propenoyl-CoA + H2O (R03045, EC 4.2.1.17). Catalysed by 3-hydroxyacyl-CoA dehydrogenase / enoyl-CoA hydratase / 3-hydroxybutyryl-CoA epimerase: A6E01_08575; 3-hydroxyacyl-CoA dehydrogenase / enoyl-CoA hydratase / 3-hydroxybutyryl-CoA epimerase / enoyl-CoA isomerase: A6E01_12975.
- Crotonoyl-CoA <=> (S)-3-Hydroxybutanoyl-CoA. (S)-3-Hydroxybutanoyl-CoA <=> Crotonoyl-CoA + H2O (R03026, EC 4.2.1.17). Catalysed by 3-hydroxyacyl-CoA dehydrogenase / enoyl-CoA hydratase / 3-hydroxybutyryl-CoA epimerase: A6E01_08575; 3-hydroxyacyl-CoA dehydrogenase / enoyl-CoA hydratase / 3-hydroxybutyryl-CoA epimerase / enoyl-CoA isomerase: A6E01_12975.
- (S)-3-Hydroxybutanoyl-CoA <=> Acetoacetyl-CoA. (S)-3-Hydroxybutanoyl-CoA + NAD+ <=> Acetoacetyl-CoA + NADH + H+ (R01975, EC 1.1.1.35). Catalysed by 3-hydroxyacyl-CoA dehydrogenase / enoyl-CoA hydratase / 3-hydroxybutyryl-CoA epimerase: A6E01_08575; 3-hydroxyacyl-CoA dehydrogenase / enoyl-CoA hydratase / 3-hydroxybutyryl-CoA epimerase / enoyl-CoA isomerase: A6E01_12975.
- (S)-Malate <=> Pyruvate. (S)-Malate + NAD+ <=> Pyruvate + CO2 + NADH + H+ (R00214, EC 1.1.1.38). Catalysed by malate dehydrogenase (oxaloacetate-decarboxylating): A6E01_06835, A6E01_07225.
- Acetate => Acetyl-CoA. ATP + Acetate + CoA <=> AMP + Diphosphate + Acetyl-CoA (R00235, EC 6.2.1.1). Catalysed by acetyl-CoA synthetase: A6E01_12220.
- Formate + Tetrahydrofolate => 10-Formyltetrahydrofolate. Tetrahydrofolate + Formate + ATP <=> ADP + Orthophosphate + 10-Formyltetrahydrofolate (R00943, EC 6.3.4.3). Catalysed by formate--tetrahydrofolate ligase: A6E01_17860.
- 10-Formyltetrahydrofolate => 5,10-Methenyltetrahydrofolate. 5,10-Methenyltetrahydrofolate + H2O <=> 10-Formyltetrahydrofolate + H+ (R01655, EC 3.5.4.9). Catalysed by methylenetetrahydrofolate dehydrogenase (NADP+) / methenyltetrahydrofolate cyclohydrolase: A6E01_09050.
- 5,10-Methenyltetrahydrofolate => 5,10-Methylenetetrahydrofolate. 5,10-Methylenetetrahydrofolate + NADP+ <=> 5,10-Methenyltetrahydrofolate + NADPH (R01220, EC 1.5.1.5). Catalysed by methylenetetrahydrofolate dehydrogenase (NADP+) / methenyltetrahydrofolate cyclohydrolase: A6E01_09050.
- 5,10-Methylenetetrahydrofolate => 5-Methyltetrahydrofolate. 5-Methyltetrahydrofolate + NAD+ <=> 5,10-Methylenetetrahydrofolate + NADH + H+ (R07168, EC 1.5.1.54). Catalysed by methylenetetrahydrofolate reductase (NADH): A6E01_01005.
- 3-Oxopropanoate => Acetyl-CoA. 3-Oxopropanoate + CoA + NAD+ <=> Acetyl-CoA + CO2 + NADH + H+ (R00705, EC 1.2.1.18, 1.2.1.27). Catalysed by malonate-semialdehyde dehydrogenase (acetylating) / methylmalonate-semialdehyde dehydrogenase: A6E01_17910.
- 3-Oxopropanoate => Acetyl-CoA. 3-Oxopropanoate + CoA + NADP+ <=> Acetyl-CoA + CO2 + NADPH + H+ (R00706, EC 1.2.1.18). Catalysed by malonate-semialdehyde dehydrogenase (acetylating) / methylmalonate-semialdehyde dehydrogenase: A6E01_17910.
- 2-Dehydro-3-deoxy-D-gluconate => 2-Dehydro-3-deoxy-6-phospho-D-gluconate. ATP + 2-Dehydro-3-deoxy-D-gluconate <=> ADP + 2-Dehydro-3-deoxy-6-phospho-D-gluconate (R01541, EC 2.7.1.45). Catalysed by 2-dehydro-3-deoxygluconokinase: A6E01_15010.
- (S)-Malate <=> Pyruvate + CO2. (S)-Malate + NADP+ <=> Pyruvate + CO2 + NADPH + H+ (R00216, EC 1.1.1.40). Catalysed by malate dehydrogenase (oxaloacetate-decarboxylating)(NADP+): A6E01_00985.
- D-Ribose 5-phosphate <=> 5-Phospho-alpha-D-ribose 1-diphosphate. ATP + D-Ribose 5-phosphate <=> AMP + 5-Phospho-alpha-D-ribose 1-diphosphate (R01049, EC 2.7.6.1). Catalysed by ribose-phosphate pyrophosphokinase: A6E01_03455.
- Crotonoyl-CoA => Butanoyl-CoA. Butanoyl-CoA + NAD+ <=> Crotonoyl-CoA + NADH + H+ (R01171, EC 1.3.1.44). Catalysed by enoyl-[acyl-carrier protein] reductase / trans-2-enoyl-CoA reductase (NAD+): A6E01_05885, A6E01_16260.
- 2-Oxoglutarate => Succinyl-CoA. 2-Oxoglutarate + CoA + NAD+ <=> Succinyl-CoA + CO2 + NADH + H+ (R08549, EC 1.2.1.105). Catalysed by 2-oxoglutarate dehydrogenase E1 component: A6E01_09210; dihydrolipoyl dehydrogenase: A6E01_01050, A6E01_10600; 2-oxoglutarate dehydrogenase E2 component (dihydrolipoamide succinyltransferase): A6E01_09205.
- alpha-D-Glucose 6-phosphate <=> beta-D-Fructose 6-phosphate (R02740, EC 5.3.1.9). Catalysed by glucose-6-phosphate isomerase: A6E01_11790.
- L-Serine => Ammonia + Pyruvate. L-Serine <=> Pyruvate + Ammonia (R00220, EC 4.3.1.17, 4.3.1.19). Catalysed by L-serine dehydratase: A6E01_16500, A6E01_17845; threonine dehydratase: A6E01_00140.
- Formate => CO2. Formate + NAD+ <=> H+ + CO2 + NADH (R00519, EC 1.17.1.9). Catalysed by formate dehydrogenase major subunit: A6E01_04800, A6E01_07715; formate dehydrogenase iron-sulfur subunit: A6E01_07710; formate dehydrogenase subunit gamma: A6E01_07705.
- D-Gluconic acid => 6-Phospho-D-gluconate. ATP + D-Gluconic acid <=> ADP + 6-Phospho-D-gluconate (R01737, EC 2.7.1.12). Catalysed by gluconokinase: idnK (A6E01_01770).
- Formaldehyde => Formate. S-Formylglutathione + H2O <=> Formate + Glutathione (R00527, EC 3.1.2.12). Catalysed by S-formylglutathione hydrolase: A6E01_09970.
- Formaldehyde => Formate. S-(Hydroxymethyl)glutathione + NAD+ <=> S-Formylglutathione + NADH + H+ (R06983, EC 1.1.1.284). Catalysed by S-(hydroxymethyl)glutathione dehydrogenase / alcohol dehydrogenase: A6E01_09965.

Name of this pathway: Carbon metabolism - Vibrio breoganii
KEGG pathway vbr01200
Class: Pathway map

Carbon metabolism is the most basic aspect of life. This map presents an overall view of central carbon metabolism, where the number of carbons is shown for each compound denoted by a circle, excluding a cofactor (CoA, CoM, THF, or THMPT) that is replaced by an asterisk. The map contains carbon utilization pathways of glycolysis (map00010), pentose phosphate pathway (map00030), and citrate cycle (map00020), and six known carbon fixation pathways (map00710 and map00720) as well as some pathways of methane metabolism (map00680). The six carbon fixation pathways are: (1) reductive pentose phosphate cycle (Calvin cycle) in plants and cyanobacteria that perform oxygenic photosynthesis, (2) reductive citrate cycle in photosynthetic green sulfur bacteria and some chemolithoautotrophs, (3) 3-hydroxypropionate bi-cycle in photosynthetic green nonsulfur bacteria, two variants of 4-hydroxybutyrate pathways in Crenarchaeota called (4) hydroxypropionate-hydroxybutyrate cycle and (5) dicarboxylate-hydroxybutyrate cycle, and (6) reductive acetyl-CoA pathway in methanogenic bacteria.

## Modules complete in this genome
- Serine biosynthesis, glycerate-3P => serine (M00020)
- Cysteine biosynthesis, serine => cysteine (M00021)
- Citrate cycle, first carbon oxidation, oxaloacetate => 2-oxoglutarate (M00010)
- Citrate cycle, second carbon oxidation, 2-oxoglutarate => oxaloacetate (M00011)
- Glyoxylate cycle (M00012)
- Glycolysis, core module involving three-carbon compounds (M00002)
- PRPP biosynthesis, ribose-5P => PRPP (M00005)
- Pentose phosphate pathway, oxidative phase, glucose-6P => ribulose-5P (M00006)
- Pentose phosphate pathway, non-oxidative phase, fructose-6P => ribose-5P (M00007)
- Entner-Doudoroff pathway, glucose-6P => glyceraldehyde-3P + pyruvate (M00008)
- Citrate cycle (TCA cycle, Krebs cycle) (M00009)
- Glycine cleavage system (M00621)
- Phosphate acetyltransferase-acetate kinase pathway, acetyl-CoA => acetate (M00579)
- CAM (Crassulacean acid metabolism), dark (M00168)
- Pyruvate oxidation, pyruvate => acetyl-CoA (M00307)
- Methylcitrate cycle (M00982)
